Pathway: Metabolic pathways - Larus michahellis (yellow-legged gull) (part 4 of 11)
KEGG pathway lmic01100
Organism: Larus michahellis (yellow-legged gull) (Eukaryotes > Animals > Birds > other Neoaves)
Projected from a reference pathway through KEGG orthologs, so not all of it need apply to this organism.
Only part of this genome's gene assignments is listed here.

[C10-C20 isoprenoid biosynthesis, non-plant eukaryotes (module M00367, complete in this genome)]
2. Geranyl diphosphate + Isopentenyl diphosphate <=> trans,trans-Farnesyl diphosphate. Geranyl diphosphate + Isopentenyl diphosphate <=> Diphosphate + trans,trans-Farnesyl diphosphate (R02003, EC 2.5.1.10). Catalysed by farnesyl diphosphate synthase: FDPS; geranylgeranyl diphosphate synthase, type III: GGPS1.
3. trans,trans-Farnesyl diphosphate + Isopentenyl diphosphate <=> Geranylgeranyl diphosphate. trans,trans-Farnesyl diphosphate + Isopentenyl diphosphate <=> Diphosphate + Geranylgeranyl diphosphate (R02061, EC 2.5.1.29). Catalysed by geranylgeranyl diphosphate synthase, type III: GGPS1.

[Inositol phosphate metabolism, Ins(1,3,4)P3 => phytate (module M00132, complete in this genome)]
1. 1D-myo-Inositol 1,3,4-trisphosphate <=> 1D-myo-Inositol 1,3,4,6-tetrakisphosphate. ATP + 1D-myo-Inositol 1,3,4-trisphosphate <=> ADP + 1D-myo-Inositol 1,3,4,6-tetrakisphosphate (R03429, EC 2.7.1.159). Catalysed by inositol-1,3,4-trisphosphate 5/6-kinase / inositol-tetrakisphosphate 1-kinase: ITPK1 (141742276).
2. 1D-myo-Inositol 1,3,4,6-tetrakisphosphate <=> 1D-myo-Inositol 1,3,4,5,6-pentakisphosphate. ATP + 1D-myo-Inositol 1,3,4,6-tetrakisphosphate <=> ADP + 1D-myo-Inositol 1,3,4,5,6-pentakisphosphate (R03478, EC 2.7.1.140). Catalysed by inositol-polyphosphate multikinase: IPMK (141745094).
3. 1D-myo-Inositol 1,3,4,5,6-pentakisphosphate <=> Phytic acid. Phytic acid + ADP <=> 1D-myo-Inositol 1,3,4,5,6-pentakisphosphate + ATP (R05202, EC 2.7.1.158). Catalysed by inositol-pentakisphosphate 2-kinase: IPPK (141749573).

[Glycosaminoglycan biosynthesis, chondroitin sulfate backbone (module M00058, complete in this genome)]
1. (Gal)2 (GlcA)1 (Xyl)1 (Ser)1 <=> (Gal)2 (GalNAc)1 (GlcA)1 (Xyl)1 (Ser)1. UDP-N-acetyl-D-galactosamine + G00157 <=> UDP + G00158 (R05929, EC 2.4.1.174). Catalysed by chondroitin sulfate N-acetylgalactosaminyltransferase 1/2: CSGALNACT1 (141744061), CSGALNACT2 (141744459).
2. (Gal)2 (GalNAc)1 (GlcA)1 (Xyl)1 (Ser)1 <=> (Gal)2 (GalNAc)1 (GlcA)2 (Xyl)1 (Ser)1. UDP-D-glucuronate + G00158 <=> UDP + G00159 (R05931, EC 2.4.1.226). Catalysed by chondroitin polymerizing factor: CHPF (141745947); chondroitin polymerizing factor 2: CHPF2 (141738489); chondroitin sulfate synthase: CHSY3 (141736451), CHSY1 (141748161).
3. (Gal)2 (GalNAc)1 (GlcA)2 (Xyl)1 (Ser)1 <=> (Gal)2 (GalNAc)2 (GlcA)2 (Xyl)1 (Ser)1. UDP-N-acetyl-D-galactosamine + G00159 <=> UDP + G00160 (R05932, EC 2.4.1.175). Catalysed by chondroitin polymerizing factor: CHPF; chondroitin sulfate synthase: CHSY3, CHSY1.

[Creatine pathway (module M00047, complete in this genome)]
1. L-Arginine <=> Guanidinoacetate. L-Arginine + Glycine <=> L-Ornithine + Guanidinoacetate (R00565, EC 2.1.4.1). Catalysed by glycine amidinotransferase: GATM (141748373).
2. Guanidinoacetate <=> Creatine. S-Adenosyl-L-methionine + Guanidinoacetate <=> S-Adenosyl-L-homocysteine + Creatine (R01883, EC 2.1.1.2). Catalysed by guanidinoacetate N-methyltransferase: GAMT (141734165).
3. Creatine <=> Phosphocreatine. ATP + Creatine <=> ADP + Phosphocreatine (R01881, EC 2.7.3.2). Catalysed by creatine kinase: 141735561, CKMT2 (141736454), CKB (141742206), CKMT1A (141748459); creatine kinase M-type: 141736744.
4. Phosphocreatine <=> Creatinine. Phosphocreatine <=> Creatinine + Orthophosphate (R07420). Non-enzymatic.

[Proline biosynthesis, glutamate => proline (module M00015, complete in this genome)]
1. L-Glutamate <=> L-Glutamyl 5-phosphate. ATP + L-Glutamate <=> ADP + L-Glutamyl 5-phosphate (R00239, EC 2.7.2.11). Catalysed by delta-1-pyrroline-5-carboxylate synthetase: ALDH18A1 (141737151).
2. L-Glutamyl 5-phosphate <=> L-Glutamate 5-semialdehyde. L-Glutamate 5-semialdehyde + Orthophosphate + NADP+ <=> L-Glutamyl 5-phosphate + NADPH + H+ (R03313, EC 1.2.1.41). Catalysed by delta-1-pyrroline-5-carboxylate synthetase: ALDH18A1.
3. L-Glutamate 5-semialdehyde <=> (S)-1-Pyrroline-5-carboxylate. L-Glutamate 5-semialdehyde <=> (S)-1-Pyrroline-5-carboxylate + H2O (R03314). Non-enzymatic.
4. (S)-1-Pyrroline-5-carboxylate <=> L-Proline. Reaction R01251 (PYCR3, PYCR1), as in step 3 of module M00972.

[Acylglycerol degradation (module M00098, complete in this genome)]
1. Triacylglycerol <=> 1,2-Diacyl-sn-glycerol. Triacylglycerol + H2O <=> 1,2-Diacyl-sn-glycerol + Fatty acid (R02250, EC 3.1.1.3). Catalysed by bile salt-stimulated lipase: 141751832; pancreatic triacylglycerol lipase: 141745125; patatin-like phospholipase domain-containing protein 2: PNPLA2 (141742692), 141744608; hepatic triacylglycerol lipase: LIPC (141748165); endothelial lipase: LIPG (141736552).
2. 1,2-Diacyl-sn-glycerol <=> 1-Acylglycerol. 1,2-Diacyl-sn-glycerol + H2O <=> 1-Acylglycerol + Fatty acid (R02687, EC 3.1.1.3). Catalysed by bile salt-stimulated lipase: 141751832; pancreatic triacylglycerol lipase: 141745125; patatin-like phospholipase domain-containing protein 2: PNPLA2, 141744608; hepatic triacylglycerol lipase: LIPC; endothelial lipase: LIPG.
3. 1-Acylglycerol <=> Glycerol. 1-Acylglycerol + H2O <=> Glycerol + Fatty acid (R01351, EC 3.1.1.23). Catalysed by acylglycerol lipase: MGLL (141749215).

[Betaine biosynthesis, choline => betaine (module M00555, complete in this genome)]
1. Choline <=> Betaine aldehyde. Choline + Acceptor <=> Betaine aldehyde + Reduced acceptor (R01025, EC 1.1.99.1). Catalysed by choline dehydrogenase: CHDH (141749594).
2. Betaine aldehyde <=> Betaine. Betaine aldehyde + NAD+ + H2O <=> Betaine + NADH + 2 H+ (R02565, EC 1.2.1.8). Catalysed by aldehyde dehydrogenase family 7 member A1: ALDH7A1. Alternatively: Betaine aldehyde + NADP+ + H2O <=> Betaine + NADPH + 2 H+ (R02566, EC 1.2.1.8). Catalysed by aldehyde dehydrogenase family 7 member A1: ALDH7A1.

[Galactose degradation, Leloir pathway, galactose => alpha-D-glucose-1P (module M00632, complete in this genome)]
1. D-Galactose <=> alpha-D-Galactose (R10619, EC 5.1.3.3). Catalysed by aldose 1-epimerase: GALM (141740423).
2. alpha-D-Galactose <=> alpha-D-Galactose 1-phosphate. ATP + alpha-D-Galactose <=> ADP + alpha-D-Galactose 1-phosphate (R01092, EC 2.7.1.6). Catalysed by galactokinase: GALK1 (141751208).
3. alpha-D-Galactose 1-phosphate + UDP-glucose <=> UDP-alpha-D-galactose + D-Glucose 1-phosphate. Reaction R00955.
4. UDP-alpha-D-galactose <=> UDP-glucose. UDP-glucose <=> UDP-alpha-D-galactose (R00291, EC 5.1.3.2). Catalysed by UDP-glucose 4-epimerase: GALE (141733127).

[Glycosphingolipid biosynthesis, ganglio series, LacCer => GT3 (module M00069, complete in this genome)]
1. Lactosylceramide <=> GM3. CMP-N-acetylneuraminate + Lactosylceramide <=> CMP + GM3 (R05937, EC 2.4.3.9). Catalysed by lactosylceramide alpha-2,3-sialyltransferase (sialyltransferase 9): ST3GAL5 (141743360).
2. GM3 <=> GD3. CMP-N-acetylneuraminate + GM3 <=> CMP + GD3 (R05940, EC 2.4.3.8). Catalysed by alpha-N-acetylneuraminate alpha-2,8-sialyltransferase (sialyltransferase 8A): ST8SIA1 (141743086).
3. GD3 <=> GT3. CMP-N-acetylneuraminate + GD3 <=> CMP + GT3 (R05947, EC 2.4.3.8). Catalysed by alpha-N-acetyl-neuraminate alpha-2,8-sialyltransferase (sialyltransferase 8E): ST8SIA5 (141736473); alpha-N-acetylneuraminate alpha-2,8-sialyltransferase (sialyltransferase 8A): ST8SIA1.

[Phosphatidylcholine (PC) biosynthesis, choline => PC (module M00090, complete in this genome)]
1. Choline <=> Choline phosphate. ATP + Choline <=> ADP + Choline phosphate (R01021, EC 2.7.1.32). Catalysed by choline/ethanolamine kinase: CHKB (141738025), CHKA (141742681).
2. Choline phosphate <=> CDP-choline. CTP + Choline phosphate <=> Diphosphate + CDP-choline (R01890, EC 2.7.7.15). Catalysed by choline-phosphate cytidylyltransferase: PCYT1A (141744300), PCYT1B (141750015).
3. CDP-choline <=> Phosphatidylcholine. CDP-choline + 1,2-Diacyl-sn-glycerol <=> CMP + Phosphatidylcholine (R01321, EC 2.7.8.2). Catalysed by choline/ethanolamine phosphotransferase: CEPT1 (141733643).

[Phosphatidylcholine (PC) biosynthesis, PE => PC (module M00091, complete in this genome)]
1. Phosphatidylethanolamine <=> Phosphatidyl-N-methylethanolamine. S-Adenosyl-L-methionine + Phosphatidylethanolamine <=> S-Adenosyl-L-homocysteine + Phosphatidyl-N-methylethanolamine (R02056, EC 2.1.1.17). Catalysed by phosphatidylethanolamine/phosphatidyl-N-methylethanolamine N-methyltransferase: PEMT (141747486).
2. Phosphatidyl-N-methylethanolamine <=> Phosphatidyl-N-dimethylethanolamine. S-Adenosyl-L-methionine + Phosphatidyl-N-methylethanolamine <=> S-Adenosyl-L-homocysteine + Phosphatidyl-N-dimethylethanolamine (R03424, EC 2.1.1.71). Catalysed by phosphatidylethanolamine/phosphatidyl-N-methylethanolamine N-methyltransferase: PEMT.
3. Phosphatidyl-N-dimethylethanolamine <=> Phosphatidylcholine. S-Adenosyl-L-methionine + Phosphatidyl-N-dimethylethanolamine <=> S-Adenosyl-L-homocysteine + Phosphatidylcholine (R01320, EC 2.1.1.71). Catalysed by phosphatidylethanolamine/phosphatidyl-N-methylethanolamine N-methyltransferase: PEMT.

[Phosphatidylethanolamine (PE) biosynthesis, ethanolamine => PE (module M00092, complete in this genome)]
1. Ethanolamine <=> Ethanolamine phosphate. ATP + Ethanolamine <=> ADP + Ethanolamine phosphate (R01468, EC 2.7.1.82). Catalysed by ethanolamine kinase: ETNK2 (141733583), ETNK1 (141742920); choline/ethanolamine kinase: CHKB, CHKA.
2. Ethanolamine phosphate <=> CDP-ethanolamine. CTP + Ethanolamine phosphate <=> Diphosphate + CDP-ethanolamine (R02038, EC 2.7.7.14). Catalysed by ethanolamine-phosphate cytidylyltransferase: PCYT2 (141751069).
3. CDP-ethanolamine <=> Phosphatidylethanolamine. CDP-ethanolamine + 1,2-Diacyl-sn-glycerol <=> CMP + Phosphatidylethanolamine (R02057, EC 2.7.8.1). Catalysed by ethanolaminephosphotransferase: 141739526, SELENOI (141741461); choline/ethanolamine phosphotransferase: CEPT1.

[Glycogen biosynthesis, glucose-1P => glycogen/starch (module M00854, complete in this genome)]
1. D-Glucose 1-phosphate <=> UDP-glucose. Reaction R00289 (UGP2), as in step 1 of module M00129.
2. UDP-glucose <=> Amylose. UDP-glucose + Amylose <=> UDP + Amylose (R00292, EC 2.4.1.11). Catalysed by glycogen synthase: 141737457, GYS2 (141743325); glycogenin: GYG1 (141745334), GYG2 (141751029).
3. From the substrate of step 1: D-Glucose 1-phosphate <=> ADP-glucose. Reaction R00948.
4. ADP-glucose <=> Amylose. Reaction R02421.
5. Amylose <=> Starch (R02110, EC 2.4.1.18). Catalysed by 1,4-alpha-glucan branching enzyme: GBE1 (141747994).

[Lipoic acid biosynthesis, animals and bacteria, octanoyl-ACP => dihydrolipoyl-H => dihydrolipoyl-E2 (module M00883, complete in this genome)]
1. Octanoyl-[acp] <=> [Glycine cleavage system H]-N6-octanoyl-L-lysine. Octanoyl-[acp] + Glycine cleavage system H <=> [Glycine cleavage system H]-N6-octanoyl-L-lysine + Acyl-carrier protein (R12428, EC 2.3.1.181). Catalysed by lipoyl(octanoyl) transferase 2: LIPT2 (141737489).
2. [Glycine cleavage system H]-N6-octanoyl-L-lysine <=> Dihydrolipoylprotein. [Glycine cleavage system H]-N6-octanoyl-L-lysine + [Fe-S] cluster scaffold protein carrying a [4Fe-4S]2+ cluster + 2 S-Adenosyl-L-methionine + 2 Reduced [2Fe-2S] ferredoxin + 8 H+ <=> Dihydrolipoylprotein + [Fe-S] cluster scaffold protein + 2 Hydrogen sulfide + 4 Fe2+ + 2 L-Methionine + 2 5'-Deoxyadenosine + 2 Oxidized [2Fe-2S] ferredoxin (R12424, EC 2.8.1.8). Catalysed by lipoyl synthase: LIAS (141743516).
3. Dihydrolipoylprotein <=> Enzyme N6-(dihydrolipoyl)lysine. Dihydrolipoylprotein + Lipoyl-carrier protein E2 <=> Glycine cleavage system H + Enzyme N6-(dihydrolipoyl)lysine (R12432, EC 2.3.1.204). Catalysed by lipoyltransferase 1: LIPT1 (141751708).

[Betaine metabolism, animals, betaine => glycine (module M00974, complete in this genome)]
1. Betaine <=> N,N-Dimethylglycine. Betaine + L-Homocysteine <=> N,N-Dimethylglycine + L-Methionine (R02821, EC 2.1.1.5). Catalysed by betaine-homocysteine S-methyltransferase: 141736487.
2. N,N-Dimethylglycine <=> Sarcosine. N,N-Dimethylglycine + Tetrahydrofolate + Electron-transferring flavoprotein <=> Sarcosine + 5,10-Methylenetetrahydrofolate + Reduced electron-transferring flavoprotein (R01565, EC 1.5.8.4). Catalysed by dimethylglycine dehydrogenase: DMGDH (141736486).
3. Sarcosine <=> Glycine. Sarcosine + Tetrahydrofolate + Electron-transferring flavoprotein <=> Glycine + 5,10-Methylenetetrahydrofolate + Reduced electron-transferring flavoprotein (R00611, EC 1.5.8.3). Catalysed by sarcosine dehydrogenase: SARDH (141751673).

[GDP-Man biosynthesis, Man => GDP-Man (module M01015, complete in this genome)]
1. D-Mannose <=> D-Mannose 6-phosphate. ATP + D-Mannose <=> ADP + D-Mannose 6-phosphate (R01326, EC 2.7.1.1). Catalysed by hexokinase: 141733445, 141745271, 141745272, HK3.
2. D-Mannose 6-phosphate <=> D-Mannose 1-phosphate (R01818, EC 5.4.2.8). Catalysed by phosphomannomutase: PMM1 (141739845), PMM2 (141747909).
3. D-Mannose 1-phosphate <=> GDP-mannose. GTP + D-Mannose 1-phosphate <=> Diphosphate + GDP-mannose (R00885, EC 2.7.7.13). Catalysed by mannose-1-phosphate guanylyltransferase: GMPPA (141746573), GMPPB (141749205).

[Polyamine biosynthesis, arginine => ornithine => putrescine (module M00134, complete in this genome)]
1. L-Arginine <=> L-Ornithine. L-Arginine + H2O <=> L-Ornithine + Urea (R00551, EC 3.5.3.1). Catalysed by arginase: ARG2 (141742486).
2. L-Ornithine <=> Putrescine. L-Ornithine <=> Putrescine + CO2 (R00670, EC 4.1.1.17). Catalysed by ornithine decarboxylase: ODC1 (141741332).

[Lactosylceramide biosynthesis (module M00066, complete in this genome)]
1. N-Acylsphingosine <=> Glucosylceramide. UDP-glucose + N-Acylsphingosine <=> UDP + Glucosylceramide (R01497, EC 2.4.1.80). Catalysed by ceramide glucosyltransferase: UGCG (141736116).
2. Glucosylceramide <=> Lactosylceramide. Glucosylceramide + UDP-alpha-D-galactose <=> Lactosylceramide + UDP (R03354, EC 2.4.1.274). Catalysed by beta-1,4-galactosyltransferase 6: B4GALT6 (141739509); beta-1,4-galactosyltransferase 5: B4GALT5 (141750349).

[Glycosaminoglycan biosynthesis, heparan sulfate backbone (module M00059, complete in this genome)]
1. (Gal)2 (GlcA)1 (Xyl)1 (Ser)1 <=> (Gal)2 (GlcA)1 (GlcNAc)1 (Xyl)1 (Ser)1. UDP-N-acetyl-D-glucosamine + G00157 <=> UDP + G00162 (R05930, EC 2.4.1.223). Catalysed by alpha-1,4-N-acetylglucosaminyltransferase EXTL2: EXTL2 (141746990).
2. (Gal)2 (GlcA)1 (GlcNAc)1 (Xyl)1 (Ser)1 <=> (Gal)2 (GlcA)2 (GlcNAc)1 (Xyl)1 (Ser)1. UDP-D-glucuronate + G00162 <=> UDP + G00163 (R05935, EC 2.4.1.225). Catalysed by glucuronyl/N-acetylglucosaminyl transferase EXT1: EXTL1 (141733177), EXT1 (141739777); glucuronyl/N-acetylglucosaminyl transferase EXT2: EXT2 (141742338).
3. (Gal)2 (GlcA)2 (GlcNAc)1 (Xyl)1 (Ser)1 <=> (Gal)2 (GlcA)2 (GlcNAc)2 (Xyl)1 (Ser)1. Reaction R05936.

[Glutathione biosynthesis, glutamate => glutathione (module M00118, complete in this genome)]
1. L-Glutamate <=> gamma-L-Glutamyl-L-cysteine. ATP + L-Glutamate + L-Cysteine <=> ADP + Orthophosphate + gamma-L-Glutamyl-L-cysteine (R00894, EC 6.3.2.2). Catalysed by glutamate---cysteine ligase catalytic subunit: GCLC (141741269); glutamate---cysteine ligase regulatory subunit: GCLM (141748060).
2. gamma-L-Glutamyl-L-cysteine <=> Glutathione. ATP + gamma-L-Glutamyl-L-cysteine + Glycine <=> ADP + Orthophosphate + Glutathione (R00497, EC 6.3.2.3). Catalysed by glutathione synthase: GSS (141750438).

[Sphingosine degradation (module M00100, complete in this genome)]
1. Sphingosine <=> Sphingosine 1-phosphate. Sphingosine + ATP <=> Sphingosine 1-phosphate + ADP (R01926, EC 2.7.1.91). Catalysed by sphingosine kinase: SPHK1 (141751326).
2. Sphingosine 1-phosphate <=> Ethanolamine phosphate. Sphingosine 1-phosphate <=> Ethanolamine phosphate + Hexadecenal (R06516, EC 4.1.2.27). Catalysed by sphinganine-1-phosphate aldolase: SGPL1 (141744811).

[Glycosphingolipid biosynthesis, globo-series, LacCer => Gb4Cer (module M00068, complete in this genome)]
1. Lactosylceramide <=> Globotriaosylceramide. UDP-D-galactose + Lactosylceramide <=> UDP + Globotriaosylceramide (R05960, EC 2.4.1.228). Catalysed by lactosylceramide 4-alpha-galactosyltransferase: 141743557, 141743580.
2. Globotriaosylceramide <=> Globoside. UDP-N-acetyl-D-galactosamine + Globotriaosylceramide <=> UDP + Globoside (R05962, EC 2.4.1.79). Catalysed by galactosylgalactosylglucosylceramide beta-D-acetylgalactosaminyltransferase: B3GALNT1 (141745319).

[Glycosphingolipid biosynthesis, lacto-series, LacCer => Lc4Cer (module M00070, complete in this genome)]
1. Lactosylceramide <=> Lc3Cer. UDP-N-acetyl-D-glucosamine + Lactosylceramide <=> UDP + Lc3Cer (R05971, EC 2.4.1.206). Catalysed by beta-1,3-N-acetylglucosaminyltransferase 5: B3GNT5 (141744832).
2. Lc3Cer <=> Lc4Cer. UDP-D-galactose + Lc3Cer <=> UDP + Lc4Cer (R06006, EC 2.4.1.86). Catalysed by beta-1,3-galactosyltransferase 5: B3GALT5 (141749212); beta-1,3-galactosyltransferase 1: B3GALT1 (141746151); beta-1,3-galactosyltransferase 2: 141734835, B3GALT2 (141746985).

[Glycogen degradation, glycogen => glucose-6P (module M00855, complete in this genome)]
1. Starch <=> D-Glucose 1-phosphate. Starch + Orthophosphate <=> Amylose + D-Glucose 1-phosphate (R02111, EC 2.4.1.1). Catalysed by glycogen phosphorylase: PYGB (141740306), PYGL (141742093); glycogen debranching enzyme: AGL (141747192).
2. D-Glucose 1-phosphate <=> D-Glucose 6-phosphate (R08639, EC 5.4.2.2). Catalysed by phosphoglucomutase: PGM1 (141747897).

[GDP-L-Fuc biosynthesis, GDP-Man => GDP-L-Fuc (module M01016, complete in this genome)]
1. GDP-mannose <=> GDP-4-dehydro-6-deoxy-D-mannose. GDP-mannose <=> GDP-4-dehydro-6-deoxy-D-mannose + H2O (R00888, EC 4.2.1.47). Catalysed by GDPmannose 4,6-dehydratase: GMDS (141739229).
2. GDP-4-dehydro-6-deoxy-D-mannose <=> GDP-L-fucose. GDP-L-fucose + NADP+ <=> GDP-4-dehydro-6-deoxy-D-mannose + NADPH + H+ (R05692, EC 1.1.1.271). Catalysed by GDP-L-fucose synthase: GFUS (141739874).

[Bile acid biosynthesis, cholesterol => cholate/chenodeoxycholate (module M00104, partly present)]
1. Cholesterol <=> 7alpha-Hydroxycholesterol. Cholesterol + Oxygen + [Reduced NADPH---hemoprotein reductase] <=> 7alpha-Hydroxycholesterol + [Oxidized NADPH---hemoprotein reductase] + H2O (R01463, EC 1.14.14.23). Catalysed by cholesterol 7alpha-monooxygenase: CYP7A1 (141738425).
2. 7alpha-Hydroxycholesterol <=> 7alpha-Hydroxycholest-4-en-3-one. 7alpha-Hydroxycholesterol + NAD+ <=> 7alpha-Hydroxycholest-4-en-3-one + NADH + H+ (R04263, EC 1.1.1.181). Catalysed by cholest-5-ene-3beta,7alpha-diol 3beta-dehydrogenase: 141746486.
3. 7alpha-Hydroxycholest-4-en-3-one <=> 4-Cholesten-7alpha,12alpha-diol-3-one. 7alpha-Hydroxycholest-4-en-3-one + [Reduced NADPH---hemoprotein reductase] + Oxygen <=> 4-Cholesten-7alpha,12alpha-diol-3-one + [Oxidized NADPH---hemoprotein reductase] + H2O (R04826, EC 1.14.14.139). Catalysed by sterol 12-alpha-hydroxylase: CYP8B1 (141738210).
4. 4-Cholesten-7alpha,12alpha-diol-3-one <=> 7alpha,12alpha-Dihydroxy-5beta-cholestan-3-one. 7alpha,12alpha-Dihydroxy-5beta-cholestan-3-one + NADP+ <=> 4-Cholesten-7alpha,12alpha-diol-3-one + NADPH + H+ (R04823, EC 1.3.1.3). Catalysed by 3-oxo-5-beta-steroid 4-dehydrogenase: AKR1D1 (141741428).
5. 7alpha,12alpha-Dihydroxy-5beta-cholestan-3-one <=> 3alpha,7alpha,12alpha-Trihydroxy-5beta-cholestane. Reaction R04824 or R04825.
6. 3alpha,7alpha,12alpha-Trihydroxy-5beta-cholestane <=> 3alpha,7alpha,12alpha,26-Tetrahydroxy-5beta-cholestane. 3alpha,7alpha,12alpha-Trihydroxy-5beta-cholestane + Oxygen + 2 H+ + 2 Reduced adrenal ferredoxin <=> 3alpha,7alpha,12alpha,26-Tetrahydroxy-5beta-cholestane + H2O + 2 Oxidized adrenal ferredoxin (R04807, EC 1.14.15.15). Catalysed by cholestanetriol 26-monooxygenase: CYP27A1 (141746100).
7. 3alpha,7alpha,12alpha,26-Tetrahydroxy-5beta-cholestane <=> 3alpha,7alpha,12alpha-Trihydroxy-5beta-cholestan-26-al (R08759, EC 1.14.15.15). Catalysed by cholestanetriol 26-monooxygenase: CYP27A1.
8. 3alpha,7alpha,12alpha-Trihydroxy-5beta-cholestan-26-al <=> 3alpha,7alpha,12alpha-Trihydroxy-5beta-cholestanoate. 3alpha,7alpha,12alpha-Trihydroxy-5beta-cholestan-26-al + Oxygen + 2 H+ + 2 Reduced adrenal ferredoxin <=> 3alpha,7alpha,12alpha-Trihydroxy-5beta-cholestanoate + H2O + 2 Oxidized adrenal ferredoxin (R08761, EC 1.14.15.15). Catalysed by cholestanetriol 26-monooxygenase: CYP27A1.
9. 3alpha,7alpha,12alpha-Trihydroxy-5beta-cholestanoate <=> (25R)-3alpha,7alpha,12alpha-Trihydroxy-5beta-cholestan-26-oyl-CoA. Reaction R08733.
10. (25R)-3alpha,7alpha,12alpha-Trihydroxy-5beta-cholestan-26-oyl-CoA <=> (25S)-3alpha,7alpha,12alpha-Trihydroxy-5beta-cholestan-26-oyl-CoA (R08734, EC 5.1.99.4). Catalysed by alpha-methylacyl-CoA racemase: AMACR (141736189).
11. (25S)-3alpha,7alpha,12alpha-Trihydroxy-5beta-cholestan-26-oyl-CoA <=> (24E)-3alpha,7alpha,12alpha-Trihydroxy-5beta-cholest-24-enoyl-CoA. Reaction R08735 (ACOX2), as in step 1 of module M00862.
12. (24E)-3alpha,7alpha,12alpha-Trihydroxy-5beta-cholest-24-enoyl-CoA <=> (24R,25R)-3alpha,7alpha,12alpha,24-Tetrahydroxy-5beta-cholestanoyl-CoA. Reaction R04813 (HSD17B4), as in step 2 of module M00862.
13. (24R,25R)-3alpha,7alpha,12alpha,24-Tetrahydroxy-5beta-cholestanoyl-CoA <=> 3alpha,7alpha,12alpha-Trihydroxy-5beta-24-oxocholestanoyl-CoA. Reaction R04812 (HSD17B4), as in step 3 of module M00862.
14. 3alpha,7alpha,12alpha-Trihydroxy-5beta-24-oxocholestanoyl-CoA <=> Choloyl-CoA. Reaction R03719 (SCP2), as in step 4 of module M00862.
15. Choloyl-CoA <=> Cholic acid. Choloyl-CoA + H2O <=> Cholic acid + CoA (R07296, EC 3.1.2.27). Catalysed by bile acid-CoA:amino acid N-acyltransferase: 141741651.
16. From the product of step 2: 7alpha-Hydroxycholest-4-en-3-one <=> 7alpha-Hydroxy-5beta-cholestan-3-one. 7alpha-Hydroxy-5beta-cholestan-3-one + NADP+ <=> 7alpha-Hydroxycholest-4-en-3-one + NADPH + H+ (R04817, EC 1.3.1.3). Catalysed by 3-oxo-5-beta-steroid 4-dehydrogenase: AKR1D1.
17. 7alpha-Hydroxy-5beta-cholestan-3-one <=> 3alpha,7alpha-Dihydroxy-5beta-cholestane. Reaction R04818 or R04819.
18. 3alpha,7alpha-Dihydroxy-5beta-cholestane <=> 3alpha,7alpha,26-Trihydroxy-5beta-cholestane. 3alpha,7alpha-Dihydroxy-5beta-cholestane + Oxygen + 2 H+ + 2 Reduced adrenal ferredoxin <=> 3alpha,7alpha,26-Trihydroxy-5beta-cholestane + H2O + 2 Oxidized adrenal ferredoxin (R04806, EC 1.14.15.15). Catalysed by cholestanetriol 26-monooxygenase: CYP27A1.
19. 3alpha,7alpha,26-Trihydroxy-5beta-cholestane <=> 3alpha,7alpha-Dihydroxy-5beta-cholestan-26-al (R08758, EC 1.14.15.15). Catalysed by cholestanetriol 26-monooxygenase: CYP27A1.
20. 3alpha,7alpha-Dihydroxy-5beta-cholestan-26-al <=> 3alpha,7alpha-Dihydroxy-5beta-cholestanate. 3alpha,7alpha-Dihydroxy-5beta-cholestan-26-al + Oxygen + 2 H+ + 2 Reduced adrenal ferredoxin <=> 3alpha,7alpha-Dihydroxy-5beta-cholestanate + H2O + 2 Oxidized adrenal ferredoxin (R08760, EC 1.14.15.15). Catalysed by cholestanetriol 26-monooxygenase: CYP27A1.
21. 3alpha,7alpha-Dihydroxy-5beta-cholestanate <=> (25R)-3alpha,7alpha-Dihydroxy-5beta-cholestanoyl-CoA. Reaction R08738.
22. (25R)-3alpha,7alpha-Dihydroxy-5beta-cholestanoyl-CoA <=> (25S)-3alpha,7alpha-Dihydroxy-5beta-cholestanoyl-CoA (R08739, EC 5.1.99.4). Catalysed by alpha-methylacyl-CoA racemase: AMACR.
23. (25S)-3alpha,7alpha-Dihydroxy-5beta-cholestanoyl-CoA <=> (24E)-3alpha,7alpha-Dihydroxy-5beta-cholest-24-enoyl-CoA. Reaction R08740 (ACOX2), as in step 5 of module M00862.
24. (24E)-3alpha,7alpha-Dihydroxy-5beta-cholest-24-enoyl-CoA <=> (24R,25R)-3alpha,7alpha,24-Trihydroxy-5beta-cholestanoyl-CoA. Reaction R04809 (HSD17B4), as in step 6 of module M00862.
25. (24R,25R)-3alpha,7alpha,24-Trihydroxy-5beta-cholestanoyl-CoA <=> 3alpha,7alpha-Dihydroxy-5beta-24-oxocholestanoyl-CoA. Reaction R04810 (HSD17B4), as in step 7 of module M00862.
26. 3alpha,7alpha-Dihydroxy-5beta-24-oxocholestanoyl-CoA <=> Chenodeoxycholoyl-CoA. Reaction R04811 (SCP2), as in step 8 of module M00862.
27. Chenodeoxycholoyl-CoA <=> Chenodeoxycholate. Chenodeoxycholate + CoA <=> Chenodeoxycholoyl-CoA + H2O (R03974, EC 3.1.2.27). Catalysed by bile acid-CoA:amino acid N-acyltransferase: 141741651.

[N-glycan precursor biosynthesis (module M00055, partly present)]
1. Dolichyl phosphate <=> N-Acetyl-D-glucosaminyldiphosphodolichol. Reaction R05969.
2. N-Acetyl-D-glucosaminyldiphosphodolichol <=> N,N'-Chitobiosyldiphosphodolichol. UDP-N-acetyl-D-glucosamine + N-Acetyl-D-glucosaminyldiphosphodolichol <=> UDP + N,N'-Chitobiosyldiphosphodolichol (R05970, EC 2.4.1.141). Catalysed by beta-1,4-N-acetylglucosaminyltransferase: ALG13 (141749076).
3. N,N'-Chitobiosyldiphosphodolichol <=> (GlcNAc)2 (Man)1 (PP-Dol)1. GDP-D-mannose + N,N'-Chitobiosyldiphosphodolichol <=> GDP + G00003 (R05972, EC 2.4.1.142). Catalysed by beta-1,4-mannosyltransferase: ALG1 (141747921).
4. (GlcNAc)2 (Man)1 (PP-Dol)1 <=> (GlcNAc)2 (Man)2 (PP-Dol)1. GDP-D-mannose + G00003 <=> GDP + G00004 (R05973, EC 2.4.1.132). Catalysed by alpha-1,3/alpha-1,6-mannosyltransferase: ALG2 (141738393).
5. (GlcNAc)2 (Man)2 (PP-Dol)1 <=> (GlcNAc)2 (Man)3 (PP-Dol)1. GDP-D-mannose + G00004 <=> GDP + G00005 (R06238, EC 2.4.1.257). Catalysed by alpha-1,3/alpha-1,6-mannosyltransferase: ALG2.
6. (GlcNAc)2 (Man)3 (PP-Dol)1 <=> (GlcNAc)2 (Man)4 (PP-Dol)1. G00005 + GDP-D-mannose <=> G10526 + GDP (R06127, EC 2.4.1.131). Catalysed by alpha-1,2-mannosyltransferase: ALG11 (141734599).
7. (GlcNAc)2 (Man)4 (PP-Dol)1 <=> (GlcNAc)2 (Man)5 (PP-Dol)1. G10526 + GDP-D-mannose <=> G00006 + GDP (R06128, EC 2.4.1.131). Catalysed by alpha-1,2-mannosyltransferase: ALG11.
8. (GlcNAc)2 (Man)5 (PP-Dol)1 <=> (GlcNAc)2 (Man)6 (PP-Dol)1. Dolichyl phosphate D-mannose + G00006 <=> Dolichyl phosphate + G10595 (R06258, EC 2.4.1.258). Catalysed by alpha-1,3-mannosyltransferase: ALG3 (141744534).
9. (GlcNAc)2 (Man)6 (PP-Dol)1 <=> (GlcNAc)2 (Man)7 (PP-Dol)1. Dolichyl phosphate D-mannose + G10595 <=> Dolichyl phosphate + G10596 (R06259, EC 2.4.1.259). Catalysed by alpha-1,2-mannosyltransferase: ALG9 (141732396).
10. (GlcNAc)2 (Man)7 (PP-Dol)1 <=> (GlcNAc)2 (Man)8 (PP-Dol)1. Dolichyl phosphate D-mannose + G10596 <=> Dolichyl phosphate + G10597 (R06260, EC 2.4.1.260). Catalysed by alpha-1,6-mannosyltransferase: ALG12 (141743750).
11. (GlcNAc)2 (Man)8 (PP-Dol)1 <=> (GlcNAc)2 (Man)9 (PP-Dol)1. Dolichyl phosphate D-mannose + G10597 <=> Dolichyl phosphate + G00007 (R06261, EC 2.4.1.261). Catalysed by alpha-1,2-mannosyltransferase: ALG9.
12. From the substrate of step 1: Dolichyl phosphate <=> Dolichyl beta-D-glucosyl phosphate. UDP-glucose + Dolichyl phosphate <=> UDP + Dolichyl beta-D-glucosyl phosphate (R01005, EC 2.4.1.117). Catalysed by dolichyl-phosphate beta-glucosyltransferase: ALG5 (141734975).
13. Dolichyl beta-D-glucosyl phosphate + (GlcNAc)2 (Man)9 (PP-Dol)1 <=> (Glc)1 (GlcNAc)2 (Man)9 (PP-Dol)1. Dolichyl D-glucosyl phosphate + G00007 <=> Dolichyl phosphate + G10598 (R06262, EC 2.4.1.267). Catalysed by alpha-1,3-glucosyltransferase: ALG6 (141747659).
14. (Glc)1 (GlcNAc)2 (Man)9 (PP-Dol)1 <=> (Glc)2 (GlcNAc)2 (Man)9 (PP-Dol)1. Dolichyl D-glucosyl phosphate + G10598 <=> Dolichyl phosphate + G10599 (R06263, EC 2.4.1.265). Catalysed by alpha-1,3-glucosyltransferase: ALG8 (141737536).
15. (Glc)2 (GlcNAc)2 (Man)9 (PP-Dol)1 <=> (Glc)3 (GlcNAc)2 (Man)9 (PP-Dol)1. Dolichyl D-glucosyl phosphate + G10599 <=> Dolichyl phosphate + G00008 (R06264, EC 2.4.1.256). Catalysed by alpha-1,2-glucosyltransferase: ALG10 (141742277).

[Photorespiration (module M00532, partly present)]
1. D-Ribulose 1,5-bisphosphate <=> 2-Phosphoglycolate + 3-Phospho-D-glycerate. Reaction R03140.
2. 2-Phosphoglycolate <=> Glycolate. 2-Phosphoglycolate + H2O <=> Glycolate + Orthophosphate (R01334, EC 3.1.3.18). Catalysed by phosphoglycolate phosphatase: PGP (141747017).
3. Glycolate + Oxygen <=> Glyoxylate + Hydrogen peroxide (R00475, EC 1.1.3.15). Catalysed by (S)-2-hydroxy-acid oxidase: HAO1 (141740209), HAO2 (141745497).
4. Hydrogen peroxide => Oxygen. 2 Hydrogen peroxide <=> Oxygen + 2 H2O (R00009, EC 1.11.1.6). Catalysed by catalase: CAT (141742887).
5. From the product of step 3: Glyoxylate + L-Glutamate <=> 2-Oxoglutarate + Glycine. Glycine + 2-Oxoglutarate <=> Glyoxylate + L-Glutamate (R00372, EC 2.6.1.44). Catalysed by alanine-glyoxylate transaminase / (R)-3-amino-2-methylpropionate-pyruvate transaminase: AGXT2 (141736112); alanine-glyoxylate transaminase / serine-glyoxylate transaminase / serine-pyruvate transaminase: AGXT (141744632).
Alternative to step 5: Glyoxylate <=> Glycine. L-Alanine + Glyoxylate <=> Pyruvate + Glycine (R00369, EC 2.6.1.44). Catalysed by alanine-glyoxylate transaminase / (R)-3-amino-2-methylpropionate-pyruvate transaminase: AGXT2; alanine-glyoxylate transaminase / serine-glyoxylate transaminase / serine-pyruvate transaminase: AGXT.
6. Glycine <=> L-Serine. 5,10-Methylenetetrahydrofolate + Glycine + H2O <=> Tetrahydrofolate + L-Serine (R00945, EC 2.1.2.1). Catalysed by glycine hydroxymethyltransferase: SHMT2 (141733970), SHMT1 (141748051).
7. L-Serine + Glyoxylate <=> Hydroxypyruvate + Glycine (R00588, EC 2.6.1.45). Catalysed by alanine-glyoxylate transaminase / serine-glyoxylate transaminase / serine-pyruvate transaminase: AGXT.
8. Hydroxypyruvate <=> D-Glycerate. D-Glycerate + NAD+ <=> Hydroxypyruvate + NADH + H+ (R01388, EC 1.1.1.81). Catalysed by glyoxylate/hydroxypyruvate reductase: GRHPR (141736346). Alternatively: D-Glycerate + NADP+ <=> Hydroxypyruvate + NADPH + H+ (R01392, EC 1.1.1.79, 1.1.1.81). Catalysed by glyoxylate/hydroxypyruvate reductase: GRHPR.
9. D-Glycerate <=> 3-Phospho-D-glycerate. Reaction R01514.
10. From the product of step 7: Glycine <=> Ammonia. Reaction R01221 (GLDC, DLD, AMT, GCSH), as in step 4 of module M00621.

[O-glycan biosynthesis, mannose type (core M3) (module M00872, partly present)]
1. Dolichyl phosphate D-mannose + [Protein]-L-serine <=> (Man)1 (Ser/Thr)1. Dolichyl phosphate D-mannose + [Protein]-L-serine <=> Dolichyl phosphate + G13027 (R07620, EC 2.4.1.109). Catalysed by dolichyl-phosphate-mannose-protein mannosyltransferase: POMT2 (141742629), POMT1 (141751591).
2. (Man)1 (Ser/Thr)1 <=> (GlcNAc)1 (Man)1 (Ser/Thr)1. UDP-N-acetyl-D-glucosamine + G13027 <=> UDP + G13087 (R11407, EC 2.4.1.312). Catalysed by protein O-mannose beta-1,4-N-acetylglucosaminyltransferase: POMGNT2 (141738938).
3. (GlcNAc)1 (Man)1 (Ser/Thr)1 <=> O-mannose core M3. G13087 + UDP-N-acetyl-D-galactosamine <=> O-mannose core M3 + UDP (R12292, EC 2.4.1.313). Catalysed by beta-1,3-N-acetylgalactosaminyltransferase 2: B3GALNT2 (141740792).
4. O-mannose core M3 <=> Phospho-core M3. O-mannose core M3 + ATP <=> Phospho-core M3 + ADP (R12293, EC 2.7.1.183). Catalysed by glycoprotein-mannosyl O6-kinase: POMK (141744068).
5. New starting compound: CTP + D-Ribitol 5-phosphate <=> CDP-ribitol. Reaction R02921.
6. CDP-ribitol + Phospho-core M3 <=> (GalNAc)1 (GlcNAc)1 (Man)1 (Rib-ol)1 (P)2 (Ser/Thr)1. Phospho-core M3 + CDP-ribitol <=> G13093 + CMP (R12294, EC 2.7.8.-). Catalysed by fukutin: FKTN (141735986).
7. (GalNAc)1 (GlcNAc)1 (Man)1 (Rib-ol)1 (P)2 (Ser/Thr)1 <=> (GalNAc)1 (GlcNAc)1 (Man)1 (Rib-ol)2 (P)3 (Ser/Thr)1. G13093 + CDP-ribitol <=> G13094 + CMP (R12295, EC 2.7.8.-). Catalysed by fukutin-related protein: FKRP (141734971).
8. (GalNAc)1 (GlcNAc)1 (Man)1 (Rib-ol)2 (P)3 (Ser/Thr)1 <=> (GalNAc)1 (GlcNAc)1 (Man)1 (Rib-ol)2 (Xyl)1 (P)3 (Ser/Thr)1. UDP-D-xylose + G13094 <=> UDP + G13095 (R12244, EC 2.4.2.61). Catalysed by alpha-dystroglycan beta1,4-xylosyltransferase: RXYLT1 (141737362).
9. (GalNAc)1 (GlcNAc)1 (Man)1 (Rib-ol)2 (Xyl)1 (P)3 (Ser/Thr)1 <=> (GalNAc)1 (GlcA)1 (GlcNAc)1 (Man)1 (Rib-ol)2 (Xyl)1 (P)3 (Ser/Thr)1. Reaction R12296.
10. (GalNAc)1 (GlcA)1 (GlcNAc)1 (Man)1 (Rib-ol)2 (Xyl)1 (P)3 (Ser/Thr)1 <=> (GalNAc)1 (GlcA)1 (GlcNAc)1 (Man)1 (Rib-ol)2 (Xyl)2 (P)3 (Ser/Thr)1. G13096 + UDP-D-xylose <=> G13097 + UDP (R12297, EC 2.4.2.-). Catalysed by glycosyltransferase-like protein LARGE: LARGE1 (141740919), LARGE2 (141742380).
11. (GalNAc)1 (GlcA)1 (GlcNAc)1 (Man)1 (Rib-ol)2 (Xyl)2 (P)3 (Ser/Thr)1 <=> (GalNAc)1 (GlcA)2 (GlcNAc)1 (Man)1 (Rib-ol)2 (Xyl)2 (P)3 (Ser/Thr)1. G13097 + UDP-D-glucuronate <=> G13098 + UDP (R12298, EC 2.4.1.-). Catalysed by glycosyltransferase-like protein LARGE: LARGE1, LARGE2.

[De novo purine biosynthesis, PRPP + glutamine => IMP (module M00048, partly present)]
1. 5-Phospho-alpha-D-ribose 1-diphosphate + L-Glutamine <=> 5-Phosphoribosylamine. 5-Phosphoribosylamine + Diphosphate + L-Glutamate <=> L-Glutamine + 5-Phospho-alpha-D-ribose 1-diphosphate + H2O (R01072, EC 2.4.2.14). Catalysed by amidophosphoribosyltransferase: PPAT (141743586).
2. 5-Phosphoribosylamine <=> 5'-Phosphoribosylglycinamide. ATP + 5-Phosphoribosylamine + Glycine <=> ADP + Orthophosphate + 5'-Phosphoribosylglycinamide (R04144, EC 6.3.4.13). Catalysed by phosphoribosylamine--glycine ligase / phosphoribosylglycinamide formyltransferase / phosphoribosylformylglycinamidine cyclo-ligase: 141748712, GART (141748725).
3. 5'-Phosphoribosylglycinamide <=> 5'-Phosphoribosyl-N-formylglycinamide. 10-Formyltetrahydrofolate + 5'-Phosphoribosylglycinamide <=> Tetrahydrofolate + 5'-Phosphoribosyl-N-formylglycinamide (R04325, EC 2.1.2.2). Catalysed by phosphoribosylamine--glycine ligase / phosphoribosylglycinamide formyltransferase / phosphoribosylformylglycinamidine cyclo-ligase: 141748712, GART.
